Pathway: Biosynthesis of secondary metabolites - Chlamydia trachomatis A2497
KEGG pathway cra01110
Organism: Chlamydia trachomatis A2497 (Prokaryotes > Bacteria > Chlamydiota > Chlamydia)
Projected from a reference pathway through KEGG orthologs, so not all of it need apply to this organism.
Class: Pathway map

[Heme biosynthesis, plants and bacteria, glutamate => heme (module M00121, complete in this genome)]
1) L-Glutamate <=> L-Glutamyl-tRNA(Glu). tRNA(Glu) + L-Glutamate + ATP <=> L-Glutamyl-tRNA(Glu) + Diphosphate + AMP (R05578, EC 6.1.1.17). Catalysed by glutamyl-tRNA synthetase: CTO_0486.
2) L-Glutamyl-tRNA(Glu) <=> (S)-4-Amino-5-oxopentanoate. L-Glutamyl-tRNA(Glu) + NADPH + H+ <=> (S)-4-Amino-5-oxopentanoate + tRNA(Glu) + NADP+ (R04109, EC 1.2.1.70). Catalysed by glutamyl-tRNA reductase: CTO_0719.
3) (S)-4-Amino-5-oxopentanoate <=> 5-Aminolevulinate. 5-Aminolevulinate <=> (S)-4-Amino-5-oxopentanoate (R02272, EC 5.4.3.8). Catalysed by glutamate-1-semialdehyde 2,1-aminomutase: CTO_0230.
4) 5-Aminolevulinate <=> Porphobilinogen. 2 5-Aminolevulinate <=> Porphobilinogen + 2 H2O (R00036, EC 4.2.1.24). Catalysed by porphobilinogen synthase: CTO_0687.
5) Porphobilinogen <=> Hydroxymethylbilane. 4 Porphobilinogen + H2O <=> Hydroxymethylbilane + 4 Ammonia (R00084, EC 2.5.1.61). Catalysed by hydroxymethylbilane synthase: CTO_0321.
6) Hydroxymethylbilane <=> Uroporphyrinogen III. Hydroxymethylbilane <=> Uroporphyrinogen III + H2O (R03165, EC 4.2.1.75). Catalysed by uroporphyrinogen-III synthase: CTO_0473.
7) Uroporphyrinogen III <=> Coproporphyrinogen III. Uroporphyrinogen III <=> Coproporphyrinogen III + 4 CO2 (R03197, EC 4.1.1.37). Catalysed by uroporphyrinogen decarboxylase: CTO_0813.
8) Coproporphyrinogen III <=> Protoporphyrinogen IX. Coproporphyrinogen III + 2 S-Adenosyl-L-methionine <=> Protoporphyrinogen IX + 2 CO2 + 2 L-Methionine + 2 5'-Deoxyadenosine (R06895, EC 1.3.98.3). Catalysed by oxygen-independent coproporphyrinogen III oxidase: CTO_0812.
9) Protoporphyrinogen IX <=> Protoporphyrin. Protoporphyrinogen IX + 3 Oxygen <=> Protoporphyrin + 3 Hydrogen peroxide (R03222, EC 1.3.3.4). Catalysed by protoporphyrinogen/coproporphyrinogen III oxidase: CTO_0811.
10) Protoporphyrin <=> Heme. Protoporphyrin + Fe2+ <=> Heme + 2 H+ (R00310, EC 4.98.1.1). Catalysed by protoporphyrin/coproporphyrin ferrochelatase: CTO_0532.

[Shikimate pathway, phosphoenolpyruvate + erythrose-4P => chorismate (module M00022, complete in this genome)]
1) Phosphoenolpyruvate + D-Erythrose 4-phosphate <=> 2-Dehydro-3-deoxy-D-arabino-heptonate 7-phosphate. Phosphoenolpyruvate + D-Erythrose 4-phosphate + H2O <=> 2-Dehydro-3-deoxy-D-arabino-heptonate 7-phosphate + Orthophosphate (R01826, EC 2.5.1.54). Catalysed by 3-deoxy-7-phosphoheptulonate synthase: CTO_0416.
2) 2-Dehydro-3-deoxy-D-arabino-heptonate 7-phosphate <=> 3-Dehydroquinate. 2-Dehydro-3-deoxy-D-arabino-heptonate 7-phosphate <=> 3-Dehydroquinate + Orthophosphate (R03083, EC 4.2.3.4). Catalysed by 3-dehydroquinate synthase: CTO_0401.
3) 3-Dehydroquinate <=> 3-Dehydroshikimate. 3-Dehydroquinate <=> 3-Dehydroshikimate + H2O (R03084, EC 4.2.1.10). Catalysed by 3-dehydroquinate dehydratase / shikimate dehydrogenase: CTO_0402.
4) 3-Dehydroshikimate <=> Shikimate. Shikimate + NADP+ <=> 3-Dehydroshikimate + NADPH + H+ (R02413, EC 1.1.1.25). Catalysed by 3-dehydroquinate dehydratase / shikimate dehydrogenase: CTO_0402.
5) Shikimate <=> Shikimate 3-phosphate. ATP + Shikimate <=> ADP + Shikimate 3-phosphate (R02412, EC 2.7.1.71). Catalysed by shikimate kinase: CTO_0399.
6) Shikimate 3-phosphate <=> 5-O-(1-Carboxyvinyl)-3-phosphoshikimate. Phosphoenolpyruvate + Shikimate 3-phosphate <=> Orthophosphate + 5-O-(1-Carboxyvinyl)-3-phosphoshikimate (R03460, EC 2.5.1.19). Catalysed by 3-phosphoshikimate 1-carboxyvinyltransferase: CTO_0398.
7) 5-O-(1-Carboxyvinyl)-3-phosphoshikimate <=> Chorismate. 5-O-(1-Carboxyvinyl)-3-phosphoshikimate <=> Chorismate + Orthophosphate (R01714, EC 4.2.3.5). Catalysed by chorismate synthase: CTO_0400.

[Riboflavin biosynthesis, plants and bacteria, GTP => riboflavin/FMN/FAD (module M00125, partly present)]
1) GTP <=> 2,5-Diamino-6-(5-phospho-D-ribosylamino)pyrimidin-4(3H)-one. GTP + 4 H2O <=> Formate + 2,5-Diamino-6-(5-phospho-D-ribosylamino)pyrimidin-4(3H)-one + 2 Orthophosphate (R00425, EC 3.5.4.25). Catalysed by 3,4-dihydroxy 2-butanone 4-phosphate synthase / GTP cyclohydrolase II: CTO_0793.
2) 2,5-Diamino-6-(5-phospho-D-ribosylamino)pyrimidin-4(3H)-one <=> 5-Amino-6-(5'-phosphoribosylamino)uracil. 2,5-Diamino-6-(5-phospho-D-ribosylamino)pyrimidin-4(3H)-one + H2O <=> 5-Amino-6-(5'-phosphoribosylamino)uracil + Ammonia (R03459, EC 3.5.4.26). Catalysed by diaminohydroxyphosphoribosylaminopyrimidine deaminase / 5-amino-6-(5-phosphoribosylamino)uracil reductase: CTO_0792.
3) 5-Amino-6-(5'-phosphoribosylamino)uracil <=> 5-Amino-6-(5'-phospho-D-ribitylamino)uracil. 5-Amino-6-(5'-phospho-D-ribitylamino)uracil + NADP+ <=> 5-Amino-6-(5'-phosphoribosylamino)uracil + NADPH + H+ (R03458, EC 1.1.1.193). Catalysed by diaminohydroxyphosphoribosylaminopyrimidine deaminase / 5-amino-6-(5-phosphoribosylamino)uracil reductase: CTO_0792.
4) 5-Amino-6-(5'-phospho-D-ribitylamino)uracil <=> 5-Amino-6-(1-D-ribitylamino)uracil. Reaction R07280. No gene is listed for this step.
5) New starting compound: D-Ribulose 5-phosphate <=> L-3,4-Dihydroxybutan-2-one 4-phosphate. D-Ribulose 5-phosphate <=> L-3,4-Dihydroxybutan-2-one 4-phosphate + Formate (R07281, EC 4.1.99.12). Catalysed by 3,4-dihydroxy 2-butanone 4-phosphate synthase / GTP cyclohydrolase II: CTO_0793.
6) 5-Amino-6-(1-D-ribitylamino)uracil + L-3,4-Dihydroxybutan-2-one 4-phosphate <=> 6,7-Dimethyl-8-(D-ribityl)lumazine. 5-Amino-6-(1-D-ribitylamino)uracil + L-3,4-Dihydroxybutan-2-one 4-phosphate <=> 6,7-Dimethyl-8-(D-ribityl)lumazine + 2 H2O + Orthophosphate (R04457, EC 2.5.1.78). Catalysed by 6,7-dimethyl-8-ribityllumazine synthase: CTO_0794.
7) 6,7-Dimethyl-8-(D-ribityl)lumazine <=> Riboflavin. 2 6,7-Dimethyl-8-(D-ribityl)lumazine <=> Riboflavin + 5-Amino-6-(1-D-ribitylamino)uracil (R00066, EC 2.5.1.9). Catalysed by riboflavin synthase: CTO_0440.
8) Riboflavin <=> FMN. ATP + Riboflavin <=> ADP + FMN (R00549, EC 2.7.1.26). Catalysed by riboflavin kinase / FMN adenylyltransferase: CTO_0098.
9) FMN <=> FAD. ATP + FMN <=> Diphosphate + FAD (R00161, EC 2.7.7.2). Catalysed by riboflavin kinase / FMN adenylyltransferase: CTO_0098.

[C5 isoprenoid biosynthesis, non-mevalonate pathway (module M00096, partly present)]
1) D-Glyceraldehyde 3-phosphate + Pyruvate <=> 1-Deoxy-D-xylulose 5-phosphate. Pyruvate + D-Glyceraldehyde 3-phosphate <=> 1-Deoxy-D-xylulose 5-phosphate + CO2 (R05636, EC 2.2.1.7). Catalysed by 1-deoxy-D-xylulose-5-phosphate synthase: CTO_0359.
2) 1-Deoxy-D-xylulose 5-phosphate <=> 2-C-Methyl-D-erythritol 4-phosphate. 2-C-Methyl-D-erythritol 4-phosphate + NADP+ <=> 1-Deoxy-D-xylulose 5-phosphate + NADPH + H+ (R05688, EC 1.1.1.267). Catalysed by 1-deoxy-D-xylulose-5-phosphate reductoisomerase: CTO_0076.
3) 2-C-Methyl-D-erythritol 4-phosphate <=> 4-(Cytidine 5'-diphospho)-2-C-methyl-D-erythritol. 2-C-Methyl-D-erythritol 4-phosphate + CTP <=> 4-(Cytidine 5'-diphospho)-2-C-methyl-D-erythritol + Diphosphate (R05633, EC 2.7.7.60). Catalysed by 2-C-methyl-D-erythritol 4-phosphate cytidylyltransferase: CTO_0505.
4) 4-(Cytidine 5'-diphospho)-2-C-methyl-D-erythritol <=> 2-Phospho-4-(cytidine 5'-diphospho)-2-C-methyl-D-erythritol. 4-(Cytidine 5'-diphospho)-2-C-methyl-D-erythritol + ATP <=> 2-Phospho-4-(cytidine 5'-diphospho)-2-C-methyl-D-erythritol + ADP (R05634, EC 2.7.1.148). Catalysed by 4-diphosphocytidyl-2-C-methyl-D-erythritol kinase: CTO_0876.
5) 2-Phospho-4-(cytidine 5'-diphospho)-2-C-methyl-D-erythritol <=> 2-C-Methyl-D-erythritol 2,4-cyclodiphosphate. 2-Phospho-4-(cytidine 5'-diphospho)-2-C-methyl-D-erythritol <=> 2-C-Methyl-D-erythritol 2,4-cyclodiphosphate + CMP (R05637, EC 4.6.1.12). Catalysed by 2-C-methyl-D-erythritol 2,4-cyclodiphosphate synthase: CTO_0474.
6) 2-C-Methyl-D-erythritol 2,4-cyclodiphosphate <=> 1-Hydroxy-2-methyl-2-butenyl 4-diphosphate. 2-C-Methyl-D-erythritol 2,4-cyclodiphosphate + 2 Reduced ferredoxin <=> 1-Hydroxy-2-methyl-2-butenyl 4-diphosphate + H2O + 2 Oxidized ferredoxin (R08689, EC 1.17.7.1). Catalysed by (E)-4-hydroxy-3-methylbut-2-enyl-diphosphate synthase: CTO_0061. Alternatively: 1-Hydroxy-2-methyl-2-butenyl 4-diphosphate + H2O + Oxidized flavodoxin <=> 2-C-Methyl-D-erythritol 2,4-cyclodiphosphate + Reduced flavodoxin (R10859, EC 1.17.7.3). Catalysed by (E)-4-hydroxy-3-methylbut-2-enyl-diphosphate synthase: CTO_0061.
7) 1-Hydroxy-2-methyl-2-butenyl 4-diphosphate <=> Isopentenyl diphosphate. 1-Hydroxy-2-methyl-2-butenyl 4-diphosphate + 2 Reduced ferredoxin + 2 H+ <=> Isopentenyl diphosphate + 2 Oxidized ferredoxin + H2O (R05884, EC 1.17.7.4). Catalysed by 4-hydroxy-3-methylbut-2-en-1-yl diphosphate reductase: CTO_0937.
8) Isopentenyl diphosphate <=> Dimethylallyl diphosphate. Reaction R01123. No gene is listed for this step.

[Lysine biosynthesis, DAP aminotransferase pathway, aspartate => lysine (module M00527, partly present)]
1) L-Aspartate <=> 4-Phospho-L-aspartate. ATP + L-Aspartate <=> ADP + 4-Phospho-L-aspartate (R00480, EC 2.7.2.4). Catalysed by aspartate kinase: CTO_0394.
2) 4-Phospho-L-aspartate <=> L-Aspartate 4-semialdehyde. L-Aspartate 4-semialdehyde + Orthophosphate + NADP+ <=> 4-Phospho-L-aspartate + NADPH + H+ (R02291, EC 1.2.1.11). Catalysed by aspartate-semialdehyde dehydrogenase: CTO_0395.
3) L-Aspartate 4-semialdehyde <=> (2S,4S)-4-Hydroxy-2,3,4,5-tetrahydrodipicolinate. L-Aspartate 4-semialdehyde + Pyruvate <=> (2S,4S)-4-Hydroxy-2,3,4,5-tetrahydrodipicolinate + H2O (R10147, EC 4.3.3.7). Catalysed by 4-hydroxy-tetrahydrodipicolinate synthase: CTO_0393.
4) (2S,4S)-4-Hydroxy-2,3,4,5-tetrahydrodipicolinate <=> 2,3,4,5-Tetrahydrodipicolinate. 2,3,4,5-Tetrahydrodipicolinate + NAD+ + H2O <=> (2S,4S)-4-Hydroxy-2,3,4,5-tetrahydrodipicolinate + NADH + H+ (R04198, EC 1.17.1.8). Catalysed by 4-hydroxy-tetrahydrodipicolinate reductase: CTO_0396. Alternatively: 2,3,4,5-Tetrahydrodipicolinate + NADP+ + H2O <=> (2S,4S)-4-Hydroxy-2,3,4,5-tetrahydrodipicolinate + NADPH + H+ (R04199, EC 1.17.1.8). Catalysed by 4-hydroxy-tetrahydrodipicolinate reductase: CTO_0396.
5) 2,3,4,5-Tetrahydrodipicolinate <=> LL-2,6-Diaminoheptanedioate. LL-2,6-Diaminoheptanedioate + 2-Oxoglutarate <=> 2,3,4,5-Tetrahydrodipicolinate + L-Glutamate + H2O (R07613, EC 2.6.1.83). Catalysed by LL-diaminopimelate aminotransferase: CTO_0425.
6) LL-2,6-Diaminoheptanedioate <=> meso-2,6-Diaminoheptanedioate (R02735, EC 5.1.1.7). Catalysed by diaminopimelate epimerase: CTO_0470.
7) meso-2,6-Diaminoheptanedioate <=> L-Lysine. Reaction R00451. No gene is listed for this step.

[Trehalose biosynthesis, D-glucose-1P => trehalose (module M00565, partly present)]
1) D-Glucose 1-phosphate <=> ADP-glucose. ATP + D-Glucose 1-phosphate <=> Diphosphate + ADP-glucose (R00948, EC 2.7.7.27). Catalysed by glucose-1-phosphate adenylyltransferase: CTO_0536.
2) ADP-glucose <=> Amylose. ADP-glucose + Amylose <=> ADP + Amylose (R02421, EC 2.4.1.21). Catalysed by starch synthase: CTO_0869.
3) Amylose <=> Starch (R02110, EC 2.4.1.18). Catalysed by 1,4-alpha-glucan branching enzyme: CTO_0946.
4) Starch <=> Maltodextrin. Starch + n H2O <=> (n+1) Maltodextrin (R11261, EC 3.2.1.68). Catalysed by isoamylase: CTO_0046.
5) Maltodextrin <=> 1-alpha-D-[(1->4)-alpha-D-Glucosyl](n-1)-alpha-D-glucopyranoside. Reaction R01824. No gene is listed for this step.
6) 1-alpha-D-[(1->4)-alpha-D-Glucosyl](n-1)-alpha-D-glucopyranoside <=> alpha,alpha-Trehalose. Reaction R11256. No gene is listed for this step.

[C10-C20 isoprenoid biosynthesis, bacteria (module M00364, partly present)]
1) Dimethylallyl diphosphate + Isopentenyl diphosphate <=> Geranyl diphosphate. Dimethylallyl diphosphate + Isopentenyl diphosphate <=> Diphosphate + Geranyl diphosphate (R01658, EC 2.5.1.1). Catalysed by geranylgeranyl diphosphate synthase, type II: CTO_0681.
2) Geranyl diphosphate + Isopentenyl diphosphate <=> trans,trans-Farnesyl diphosphate. Geranyl diphosphate + Isopentenyl diphosphate <=> Diphosphate + trans,trans-Farnesyl diphosphate (R02003, EC 2.5.1.10). Catalysed by geranylgeranyl diphosphate synthase, type II: CTO_0681.
3) trans,trans-Farnesyl diphosphate + Isopentenyl diphosphate <=> Geranylgeranyl diphosphate. trans,trans-Farnesyl diphosphate + Isopentenyl diphosphate <=> Diphosphate + Geranylgeranyl diphosphate (R02061, EC 2.5.1.29). Catalysed by geranylgeranyl diphosphate synthase, type II: CTO_0681.

[Further reactions]
* trans-Anhydromevalonate 5-phosphate <=> Isopentenyl phosphate. trans-Anhydromevalonate 5-phosphate <=> Isopentenyl phosphate + CO2 (R12895, EC 4.1.1.126). Catalysed by flavin prenyltransferase: CTO_0240.
* Glycine <=> L-Serine. 5,10-Methylenetetrahydrofolate + Glycine + H2O <=> Tetrahydrofolate + L-Serine (R00945, EC 2.1.2.1). Catalysed by glycine hydroxymethyltransferase: CTO_0472.
* Glycine <=> Ammonia. Glycine + Tetrahydrofolate + NAD+ <=> 5,10-Methylenetetrahydrofolate + Ammonia + CO2 + NADH + H+ (R01221, EC 1.4.1.27). Catalysed by dihydrolipoyl dehydrogenase: CTO_0607; glycine cleavage system H protein: CTO_0304.
* Demethylmenaquinol <=> Menaquinol. Demethylmenaquinol + S-Adenosyl-L-methionine <=> Menaquinol + S-Adenosyl-L-homocysteine (R09736, EC 2.1.1.163). Catalysed by demethylmenaquinone methyltransferase / 2-methoxy-6-polyprenyl-1,4-benzoquinol methylase: CTO_0468.
* 4-Hydroxybenzoate + all-trans-Polyprenyl diphosphate <=> 4-Hydroxy-3-polyprenylbenzoate. all-trans-Polyprenyl diphosphate + 4-Hydroxybenzoate <=> 4-Hydroxy-3-polyprenylbenzoate + Diphosphate (R05000, EC 2.5.1.39). Catalysed by 4-hydroxybenzoate polyprenyltransferase: CTO_0239.
* 4-Hydroxy-3-polyprenylbenzoate <=> 2-Polyprenylphenol. 2-Polyprenylphenol + CO2 <=> 4-Hydroxy-3-polyprenylbenzoate (R04985, EC 4.1.1.98). Catalysed by flavin prenyltransferase: CTO_0240.
* 2-Methoxy-6-all-trans-polyprenyl-1,4-benzoquinol <=> 5-Methoxy-2-methyl-3-(all-trans-polyprenyl)benzene-1,4-diol. S-Adenosyl-L-methionine + 2-Methoxy-6-all-trans-polyprenyl-1,4-benzoquinol <=> S-Adenosyl-L-homocysteine + 5-Methoxy-2-methyl-3-(all-trans-polyprenyl)benzene-1,4-diol (R09737, EC 2.1.1.201). Catalysed by demethylmenaquinone methyltransferase / 2-methoxy-6-polyprenyl-1,4-benzoquinol methylase: CTO_0468.
* D-Mannose 6-phosphate <=> D-Mannose 1-phosphate (R01818, EC 5.4.2.8). Catalysed by phosphomannomutase: CTO_0317.
* Anthraniloyl-CoA <=> 2-Methylquinolin-4-ol. Anthraniloyl-CoA + 2 Malonyl-CoA <=> 2-Methylquinolin-4-ol + 3 CO2 + 3 CoA (R12049, EC 2.3.1.-). Catalysed by acyl carrier protein: CTO_0258.
* Indoleglycerol phosphate <=> Indole. Indoleglycerol phosphate <=> Indole + D-Glyceraldehyde 3-phosphate (R02340, EC 4.2.1.20). Catalysed by tryptophan synthase alpha chain: CTO_0186; tryptophan synthase beta chain: CTO_0184.
* (S)-Malate <=> Oxaloacetate. (S)-Malate + NAD+ <=> Oxaloacetate + NADH + H+ (R00342, EC 1.1.1.37). Catalysed by malate dehydrogenase: CTO_0410.
* Indoleglycerol phosphate <=> L-Tryptophan. L-Serine + Indoleglycerol phosphate <=> L-Tryptophan + D-Glyceraldehyde 3-phosphate + H2O (R02722, EC 4.2.1.20). Catalysed by tryptophan synthase alpha chain: CTO_0186; tryptophan synthase beta chain: CTO_0184.
* Phenylpyruvate <=> L-Phenylalanine. L-Phenylalanine + 2-Oxoglutarate <=> Phenylpyruvate + L-Glutamate (R00694, EC 2.6.1.1). Catalysed by aspartate aminotransferase: CTO_0692.
* trans,trans-Farnesyl diphosphate <=> di-trans,poly-cis-Undecaprenyl diphosphate. trans,trans-Farnesyl diphosphate + 8 Isopentenyl diphosphate <=> di-trans,poly-cis-Undecaprenyl diphosphate + 8 Diphosphate (R06447, EC 2.5.1.31). Catalysed by undecaprenyl diphosphate synthase: CTO_0492.
* Acyl-carrier protein + Malonyl-CoA <=> Malonyl-[acyl-carrier protein]. Malonyl-CoA + Acyl-carrier protein <=> CoA + Malonyl-[acyl-carrier protein] (R01626, EC 2.3.1.39). Catalysed by [acyl-carrier-protein] S-malonyltransferase: CTO_0260.
* Acetyl-CoA <=> Malonyl-CoA. ATP + Acetyl-CoA + HCO3- <=> ADP + Orthophosphate + Malonyl-CoA (R00742, EC 6.4.1.2). Catalysed by acetyl-CoA carboxylase, biotin carboxylase subunit: CTO_0131; acetyl-CoA carboxylase carboxyl transferase subunit alpha: CTO_0287; acetyl-CoA carboxylase carboxyl transferase subunit beta: CTO_0315; acetyl-CoA carboxylase biotin carboxyl carrier protein: CTO_0130.
* Malonyl-CoA <=> Dodecanoyl-[acyl-carrier protein]. Malonyl-CoA + Acetyl-CoA <=> Dodecanoyl-[acyl-carrier protein] (R11671). Catalysed by 3-oxoacyl-[acyl-carrier protein] reductase: CTO_0259; enoyl-[acyl-carrier protein] reductase I: CTO_0110; [acyl-carrier-protein] S-malonyltransferase: CTO_0260.
* L-Aspartate <=> Oxaloacetate. L-Aspartate + 2-Oxoglutarate <=> Oxaloacetate + L-Glutamate (R00355, EC 2.6.1.1). Catalysed by aspartate aminotransferase: CTO_0692.
* Pyruvate <=> Phosphoenolpyruvate. ATP + Pyruvate <=> ADP + Phosphoenolpyruvate (R00200, EC 2.7.1.40). Catalysed by pyruvate kinase: CTO_0360.
* Pyruvate <=> Acetyl-CoA. Pyruvate + CoA + NAD+ <=> Acetyl-CoA + CO2 + NADH + H+ (R00209, EC 1.2.1.104). Catalysed by pyruvate dehydrogenase E1 component subunit alpha: CTO_0267; pyruvate dehydrogenase E1 component subunit beta: CTO_0268; dihydrolipoyl dehydrogenase: CTO_0607; pyruvate dehydrogenase E2 component (dihydrolipoyllysine-residue acetyltransferase): CTO_0269.
* Oxaloacetate <=> Phosphoenolpyruvate. GTP + Oxaloacetate <=> GDP + Phosphoenolpyruvate + CO2 (R00431, EC 4.1.1.32). Catalysed by phosphoenolpyruvate carboxykinase (GTP): CTO_0772.
* Oxaloacetate <=> Phosphoenolpyruvate. ITP + Oxaloacetate <=> IDP + Phosphoenolpyruvate + CO2 (R00726, EC 4.1.1.32). Catalysed by phosphoenolpyruvate carboxykinase (GTP): CTO_0772.
* 4-Coumarate <=> 4-Hydroxystyrene. 4-Coumarate <=> 4-Hydroxystyrene + CO2 (R02952, EC 4.1.1.102). Catalysed by flavin prenyltransferase: CTO_0240.
* L-Tyrosine <=> 3-(4-Hydroxyphenyl)pyruvate. L-Tyrosine + 2-Oxoglutarate <=> 3-(4-Hydroxyphenyl)pyruvate + L-Glutamate (R00734, EC 2.6.1.1). Catalysed by aspartate aminotransferase: CTO_0692.
* Dimethylallyl diphosphate <=> tRNA containing 6-isopentenyladenosine. Dimethylallyl diphosphate + tRNA adenine <=> Diphosphate + tRNA containing 6-isopentenyladenosine (R01122, EC 2.5.1.75). Catalysed by tRNA dimethylallyltransferase: CTO_0836.
* Dimethylallyl diphosphate <=> 1-Hydroxy-2-methyl-2-butenyl 4-diphosphate. Dimethylallyl diphosphate + 2 Oxidized ferredoxin + H2O <=> 1-Hydroxy-2-methyl-2-butenyl 4-diphosphate + 2 Reduced ferredoxin + 2 H+ (R08210, EC 1.17.7.4). Catalysed by 4-hydroxy-3-methylbut-2-en-1-yl diphosphate reductase: CTO_0937.
* 3-[(1-Carboxyvinyl)oxy]benzoate <=> 6-Amino-6-deoxyfutalosine. S-Adenosyl-L-methionine + 3-[(1-Carboxyvinyl)oxy]benzoate + H2O <=> 6-Amino-6-deoxyfutalosine + L-Methionine + HCO3- (R10667, EC 2.5.1.120). Catalysed by aminodeoxyfutalosine synthase: CTO_0466.
* Dehypoxanthine futalosine <=> Cyclic dehypoxanthine futalosine. Dehypoxanthine futalosine + S-Adenosyl-L-methionine <=> Cyclic dehypoxanthine futalosine + 5'-Deoxyadenosine + L-Methionine (R08588, EC 1.21.98.1). Catalysed by cyclic dehypoxanthinyl futalosine synthase: CTO_0837.
* 2-Oxoglutarate <=> Succinyl-CoA. 2-Oxoglutarate + CoA + NAD+ <=> Succinyl-CoA + CO2 + NADH + H+ (R08549, EC 1.2.1.105). Catalysed by 2-oxoglutarate dehydrogenase E1 component: CTO_0058; dihydrolipoyl dehydrogenase: CTO_0607; 2-oxoglutarate dehydrogenase E2 component (dihydrolipoamide succinyltransferase): CTO_0059, CTO_0435.
* Uroporphyrinogen I <=> Coproporphyrinogen I. Uroporphyrinogen I <=> Coproporphyrinogen I + 4 CO2 (R04972, EC 4.1.1.37). Catalysed by uroporphyrinogen decarboxylase: CTO_0813.
* Coproporphyrinogen III <=> Coproporphyrin III. Coproporphyrinogen III + 3 Oxygen <=> Coproporphyrin III + 3 Hydrogen peroxide (R04178, EC 1.3.3.15). Catalysed by protoporphyrinogen/coproporphyrinogen III oxidase: CTO_0811.
* 3-Phospho-D-glycerate <=> 3-Phospho-D-glyceroyl phosphate. ATP + 3-Phospho-D-glycerate <=> ADP + 3-Phospho-D-glyceroyl phosphate (R01512, EC 2.7.2.3). Catalysed by phosphoglycerate kinase: CTO_0754.
* 2-Phospho-D-glycerate <=> Phosphoenolpyruvate. 2-Phospho-D-glycerate <=> Phosphoenolpyruvate + H2O (R00658, EC 4.2.1.11). Catalysed by enolase 1/2/3: CTO_0637.
* 2-Phospho-D-glycerate <=> 3-Phospho-D-glycerate (R01518, EC 5.4.2.11). Catalysed by 2,3-bisphosphoglycerate-dependent phosphoglycerate mutase: CTO_0784.
* CDP-diacylglycerol <=> Phosphatidylserine. CDP-diacylglycerol + L-Serine <=> CMP + Phosphatidylserine (R01800, EC 2.7.8.8). Catalysed by CDP-diacylglycerol---serine O-phosphatidyltransferase: CTO_0900.
* Phosphatidylserine <=> Phosphatidylethanolamine. Phosphatidylserine <=> Phosphatidylethanolamine + CO2 (R02055, EC 4.1.1.65). Catalysed by phosphatidylserine decarboxylase: CTO_0760.
* Phosphatidate <=> CDP-diacylglycerol. CTP + Phosphatidate <=> Diphosphate + CDP-diacylglycerol (R01799, EC 2.7.7.41). Catalysed by phosphatidate cytidylyltransferase: CTO_0493.
* Phosphatidate <=> 1-Acyl-sn-glycerol 3-phosphate. Phosphatidate + CoA <=> 1-Acyl-sn-glycerol 3-phosphate + Acyl-CoA (R02241, EC 2.3.1.51). Catalysed by 1-acyl-sn-glycerol-3-phosphate acyltransferase: CTO_0495, CTO_0845.
* ADP <=> ATP. ATP + NDP <=> ADP + Nucleoside triphosphate (R00331, EC 2.7.4.6). Catalysed by nucleoside-diphosphate kinase: CTO_0548.
* sn-Glycerol 3-phosphate <=> Glycerone phosphate. sn-Glycerol 3-phosphate + NAD+ <=> Glycerone phosphate + NADH + H+ (R00842, EC 1.1.1.94). Catalysed by glycerol-3-phosphate dehydrogenase (NAD(P)+): CTO_0776.
* sn-Glycerol 3-phosphate <=> Glycerone phosphate. sn-Glycerol 3-phosphate + NADP+ <=> Glycerone phosphate + NADPH + H+ (R00844, EC 1.1.1.94). Catalysed by glycerol-3-phosphate dehydrogenase (NAD(P)+): CTO_0776.
* D-Ribulose 5-phosphate <=> D-Xylulose 5-phosphate (R01529, EC 5.1.3.1). Catalysed by ribulose-phosphate 3-epimerase: CTO_0128.
* 2-Polyprenyl-6-methoxy-1,4-benzoquinone <=> 2-Polyprenyl-3-methyl-6-methoxy-1,4-benzoquinone. 2-Polyprenyl-6-methoxy-1,4-benzoquinone + S-Adenosyl-L-methionine <=> 2-Polyprenyl-3-methyl-6-methoxy-1,4-benzoquinone + S-Adenosyl-L-homocysteine (R08774). Catalysed by demethylmenaquinone methyltransferase / 2-methoxy-6-polyprenyl-1,4-benzoquinol methylase: CTO_0468.
* D-Fructose 6-phosphate <=> D-Fructose 1,6-bisphosphate. ATP + D-Fructose 6-phosphate <=> ADP + D-Fructose 1,6-bisphosphate (R00756, EC 2.7.1.11). Catalysed by 6-phosphofructokinase 1: CTO_0223.
* D-Fructose 1,6-bisphosphate <=> Glycerone phosphate + D-Glyceraldehyde 3-phosphate (R01068, EC 4.1.2.13). Catalysed by fructose-bisphosphate aldolase, class I: CTO_0235.
* D-Glyceraldehyde 3-phosphate <=> Glycerone phosphate (R01015, EC 5.3.1.1). Catalysed by triosephosphate isomerase (TIM): CTO_0355.
* D-Glyceraldehyde 3-phosphate <=> 3-Phospho-D-glyceroyl phosphate. D-Glyceraldehyde 3-phosphate + Orthophosphate + NAD+ <=> 3-Phospho-D-glyceroyl phosphate + NADH + H+ (R01061, EC 1.2.1.12). Catalysed by glyceraldehyde 3-phosphate dehydrogenase (phosphorylating): CTO_0554.
* D-Glyceraldehyde 3-phosphate + D-Fructose 6-phosphate <=> D-Erythrose 4-phosphate + D-Xylulose 5-phosphate. D-Fructose 6-phosphate + D-Glyceraldehyde 3-phosphate <=> D-Erythrose 4-phosphate + D-Xylulose 5-phosphate (R01067, EC 2.2.1.1). Catalysed by transketolase: CTO_0819.
* D-Glyceraldehyde 3-phosphate + Sedoheptulose 7-phosphate <=> D-Xylulose 5-phosphate + D-Ribose 5-phosphate. Sedoheptulose 7-phosphate + D-Glyceraldehyde 3-phosphate <=> D-Ribose 5-phosphate + D-Xylulose 5-phosphate (R01641, EC 2.2.1.1). Catalysed by transketolase: CTO_0819.
* D-Ribose 5-phosphate <=> D-Ribulose 5-phosphate (R01056, EC 5.3.1.6). Catalysed by ribose 5-phosphate isomerase A: CTO_0233.
* D-Glyceraldehyde 3-phosphate + Sedoheptulose 7-phosphate <=> D-Erythrose 4-phosphate + D-Fructose 6-phosphate. Sedoheptulose 7-phosphate + D-Glyceraldehyde 3-phosphate <=> D-Erythrose 4-phosphate + D-Fructose 6-phosphate (R08575, EC 2.2.1.2). Catalysed by transaldolase: CTO_0335.
* D-Fructose 6-phosphate <=> D-Fructose 1,6-bisphosphate. Diphosphate + D-Fructose 6-phosphate <=> Orthophosphate + D-Fructose 1,6-bisphosphate (R00764, EC 2.7.1.90). Catalysed by diphosphate-dependent phosphofructokinase: CTO_0225.
* 2-Oxoadipate <=> Glutaryl-CoA. 2-Oxoadipate + CoA + NAD+ <=> Glutaryl-CoA + CO2 + NADH + H+ (R01933, EC 1.2.1.-). Catalysed by dihydrolipoyl dehydrogenase: CTO_0607; 2-oxoglutarate dehydrogenase E2 component (dihydrolipoamide succinyltransferase): CTO_0059, CTO_0435.
* Indole <=> L-Tryptophan. L-Serine + Indole <=> L-Tryptophan + H2O (R00674, EC 4.2.1.20). Catalysed by tryptophan synthase alpha chain: CTO_0186; tryptophan synthase beta chain: CTO_0184.
* L-Arginine <=> Agmatine. L-Arginine <=> Agmatine + CO2 (R00566, EC 4.1.1.19). Catalysed by arginine decarboxylase: CTO_0405.
* (S)-Malate <=> Fumarate. (S)-Malate <=> Fumarate + H2O (R01082, EC 4.2.1.2). Catalysed by fumarate hydratase, class II: CTO_0932.
* alpha-D-Glucose 6-phosphate <=> beta-D-Glucose 6-phosphate (R02739, EC 5.3.1.9). Catalysed by glucose-6-phosphate isomerase: CTO_0412.
* beta-D-Glucose 6-phosphate <=> D-Glucono-1,5-lactone 6-phosphate. beta-D-Glucose 6-phosphate + NADP+ <=> D-Glucono-1,5-lactone 6-phosphate + NADPH + H+ (R02736, EC 1.1.1.363, 1.1.1.49). Catalysed by glucose-6-phosphate 1-dehydrogenase: CTO_0203.
* D-Glucono-1,5-lactone 6-phosphate <=> 6-Phospho-D-gluconate. D-Glucono-1,5-lactone 6-phosphate + H2O <=> 6-Phospho-D-gluconate (R02035, EC 3.1.1.31). Catalysed by 6-phosphogluconolactonase: CTO_0204.
* 6-Phospho-D-gluconate <=> D-Ribulose 5-phosphate. 6-Phospho-D-gluconate + NADP+ <=> D-Ribulose 5-phosphate + CO2 + NADPH + H+ (R01528, EC 1.1.1.44). Catalysed by 6-phosphogluconate dehydrogenase: CTO_0068.
* 6-Phospho-D-gluconate <=> D-Ribulose 5-phosphate. 6-Phospho-D-gluconate + NAD+ <=> D-Ribulose 5-phosphate + CO2 + NADH + H+ (R10221, EC 1.1.1.343). Catalysed by 6-phosphogluconate dehydrogenase: CTO_0068.
* beta-D-Glucose 6-phosphate <=> D-Glucono-1,5-lactone 6-phosphate. beta-D-Glucose 6-phosphate + NAD+ <=> D-Glucono-1,5-lactone 6-phosphate + NADH + H+ (R10907, EC 1.1.1.363). Catalysed by glucose-6-phosphate 1-dehydrogenase: CTO_0203.
* alpha-D-Glucose 6-phosphate <=> beta-D-Fructose 6-phosphate (R02740, EC 5.3.1.9). Catalysed by glucose-6-phosphate isomerase: CTO_0412.
* alpha-D-Glucose 6-phosphate <=> D-Fructose 6-phosphate (R13199, EC 5.3.1.9). Catalysed by glucose-6-phosphate isomerase: CTO_0412.
* D-Glucose 6-phosphate <=> D-Fructose 6-phosphate (R00771, EC 5.3.1.9). Catalysed by glucose-6-phosphate isomerase: CTO_0412.
* Starch <=> D-Glucose 1-phosphate. Starch + Orthophosphate <=> Amylose + D-Glucose 1-phosphate (R02111, EC 2.4.1.1). Catalysed by glycogen phosphorylase: CTO_0270; 4-alpha-glucanotransferase: CTO_0092.
* Succinate <=> Succinyl-CoA. ATP + Succinate + CoA <=> ADP + Orthophosphate + Succinyl-CoA (R00405, EC 6.2.1.5). Catalysed by succinyl-CoA synthetase alpha subunit: CTO_0896; succinyl-CoA synthetase beta subunit: CTO_0895.
* Succinate <=> Fumarate. Quinone + Succinate <=> Hydroquinone + Fumarate (R02164, EC 1.3.5.1). Catalysed by succinate dehydrogenase flavoprotein subunit: CTO_0642; succinate dehydrogenase iron-sulfur subunit: CTO_0641; succinate dehydrogenase cytochrome b subunit: CTO_0643.
* Fe-coproporphyrin III <=> Coproporphyrin III. Fe-coproporphyrin III + 2 H+ <=> Coproporphyrin III + Fe2+ (R11329, EC 4.99.1.9). Catalysed by protoporphyrin/coproporphyrin ferrochelatase: CTO_0532.
* Aminofructose 6-phosphate <=> Iminoerythrose 4-phosphate. Aminofructose 6-phosphate + D-Ribose 5-phosphate <=> Iminoerythrose 4-phosphate + Sedoheptulose 7-phosphate (R06590, EC 2.2.1.1). Catalysed by transketolase: CTO_0819.
* AMP <=> ADP. ATP + AMP <=> 2 ADP (R00127, EC 2.7.4.3). Catalysed by adenylate kinase: CTO_0135.
* Xanthosine 5'-phosphate <=> Xanthosine. Xanthosine 5'-phosphate + H2O <=> Xanthosine + Orthophosphate (R02719, EC 3.1.3.5). Catalysed by 5'/3'-nucleotidase: CTO_0238.
* Apo-[acyl-carrier protein] <=> Acyl-carrier protein. CoA + Apo-[acyl-carrier protein] <=> Adenosine 3',5'-bisphosphate + Acyl-carrier protein (R01625, EC 2.7.8.7). Catalysed by holo-[acyl-carrier protein] synthase: CTO_0106.
* 2-Octaprenyl-6-methoxy-1,4-benzoquinone <=> 2-Octaprenyl-3-methyl-6-methoxy-1,4-benzoquinone. 2-Octaprenyl-6-methoxy-1,4-benzoquinone + S-Adenosyl-L-methionine <=> 2-Octaprenyl-3-methyl-6-methoxy-1,4-benzoquinone + S-Adenosyl-L-homocysteine (R04990). Catalysed by demethylmenaquinone methyltransferase / 2-methoxy-6-polyprenyl-1,4-benzoquinol methylase: CTO_0468.
* (S)-3-Methyl-2-oxopentanoic acid + Enzyme N6-(lipoyl)lysine <=> [Dihydrolipoyllysine-residue (2-methylpropanoyl)transferase] S-(2-methylbutanoyl)dihydrolipoyllysine + CO2 (R04225, EC 1.2.4.4). Catalysed by 2-oxoisovalerate dehydrogenase E1 component: CTO_0369.
* Enzyme N6-(dihydrolipoyl)lysine + NAD+ <=> Enzyme N6-(lipoyl)lysine + NADH + H+ (R07618, EC 1.8.1.4). Catalysed by dihydrolipoyl dehydrogenase: CTO_0607.

[Other genes on the map]
* CTO_0883: PlsX [K03621; EC 2.3.1.274]

[Modules complete in this genome]
* Shikimate pathway, phosphoenolpyruvate + erythrose-4P => chorismate (M00022)
* Heme biosynthesis, plants and bacteria, glutamate => heme (M00121)

[Related pathways]
* Glycolysis / Gluconeogenesis; Citrate cycle (TCA cycle); Pentose phosphate pathway; Mycolic acid biosynthesis; Ubiquinone and other terpenoid-quinone biosynthesis; Purine metabolism; Alanine, aspartate and glutamate metabolism; Glycine, serine and threonine metabolism; Monobactam biosynthesis; Cysteine and methionine metabolism; Valine, leucine and isoleucine degradation; Lysine biosynthesis; Phenylalanine, tyrosine and tryptophan biosynthesis; Starch and sucrose metabolism; Glycerophospholipid metabolism; Glyoxylate and dicarboxylate metabolism; Riboflavin metabolism; Pantothenate and CoA biosynthesis; Porphyrin metabolism; Terpenoid backbone biosynthesis
